# D-Amino acid metabolism - Azoarcus sp. KH32C
KEGG pathway aza00470
Organism: Azoarcus sp. KH32C (Prokaryotes > Bacteria > Betaproteobacteria > Azoarcus)
Derived from the reference map by orthology, which does not show that the pathway is active here.
Class: Metabolism > Metabolism of other amino acids

Reactions
- D-Ornithine <=> 5-Amino-2-oxopentanoic acid. D-Ornithine + 2-Oxo acid <=> 5-Amino-2-oxopentanoic acid + D-Amino acid (R02459, EC 2.6.1.21). Catalysed by D-alanine transaminase: AZKH_0139.
- D-Arginine <=> 5-Guanidino-2-oxopentanoate. D-Arginine + 2-Oxo acid <=> 5-Guanidino-2-oxopentanoate + D-Amino acid (R02924, EC 2.6.1.21). Catalysed by D-alanine transaminase: AZKH_0139.
- L-Alanine <=> D-Alanine (R00401, EC 5.1.1.1). Catalysed by alanine racemase: dadX (AZKH_0392), alr (AZKH_p0003).
- D-Alanine <=> Pyruvate. D-Alanine + 2-Oxoglutarate <=> Pyruvate + D-Glutamate (R01148, EC 2.6.1.21). Catalysed by D-alanine transaminase: AZKH_0139.
- D-Alanine => D-Alanyl-D-alanine. ATP + 2 D-Alanine <=> ADP + Orthophosphate + D-Alanyl-D-alanine (R01150, EC 6.3.2.4). Catalysed by D-alanine-D-alanine ligase: dd1 (AZKH_3724).
- D-Alanine <=> Pyruvate. D-Amino acid + Pyruvate <=> 2-Oxo acid + D-Alanine (R01344, EC 2.6.1.21). Catalysed by D-alanine transaminase: AZKH_0139.
- L-Aspartate <=> D-Aspartate (R00491, EC 5.1.1.13). Catalysed by aspartate racemase: AZKH_3014.
- D-Glutamine => D-Glutamate. D-Glutamine + H2O <=> D-Glutamate + Ammonia (R01579, EC 3.5.1.38). Catalysed by glutamin-(asparagin-)ase: ansB2 (AZKH_3046).
- D-Glutamate => UDP-N-acetylmuramoyl-L-alanyl-D-glutamate. ATP + UDP-N-acetylmuramoyl-L-alanine + D-Glutamate <=> ADP + Orthophosphate + UDP-N-acetylmuramoyl-L-alanyl-D-glutamate (R02783, EC 6.3.2.9). Catalysed by UDP-N-acetylmuramoylalanine--D-glutamate ligase: murD (AZKH_3728).
- L-Glutamate <=> D-Glutamate (R00260, EC 5.1.1.3). Catalysed by glutamate racemase: murI (AZKH_1202).
- D-Phenylalanine => Phenylpyruvate. D-Phenylalanine + H2O + Quinone <=> Phenylpyruvate + Ammonia + Hydroquinone (R01374, EC 1.4.5.1). Catalysed by D-amino-acid dehydrogenase: AZKH_0393, dadA (AZKH_0862), AZKH_p0006.
- D-Phenylalanine <=> Phenylpyruvate. D-Phenylalanine + 2-Oxoglutarate <=> Phenylpyruvate + D-Glutamate (R01582, EC 2.6.1.21). Catalysed by D-alanine transaminase: AZKH_0139.
- LL-2,6-Diaminoheptanedioate <=> meso-2,6-Diaminoheptanedioate (R02735, EC 5.1.1.7). Catalysed by diaminopimelate epimerase: dapF (AZKH_0552).
- meso-2,6-Diaminoheptanedioate => L-Lysine. meso-2,6-Diaminoheptanedioate <=> L-Lysine + CO2 (R00451, EC 4.1.1.20). Catalysed by diaminopimelate decarboxylase: lysA (AZKH_3590), lysA (AZKH_4225), AZKH_p0235.
- D-Lysine => 6-Amino-2-oxohexanoate. D-Lysine + 2-Oxo acid <=> 6-Amino-2-oxohexanoate + D-Amino acid (R02851, EC 2.6.1.21). Catalysed by D-alanine transaminase: AZKH_0139.
- D-Lysine <=> (2R,5S)-2,5-Diaminohexanoate (R02852, EC 5.4.3.3). Catalysed by beta-lysine 5,6-aminomutase alpha subunit: AZKH_1576; beta-lysine 5,6-aminomutase beta subunit: AZKH_1577.
